A KEGG organism pathway
Organism: Salmonella enterica subsp. enterica serovar Typhi CT18 (Prokaryotes > Bacteria > Enterobacteria > Salmonella)
The steps and any description are KEGG's general ones. This genome's genes are matched to them by orthology.

## Reaction sequence 1
1) Ascorbate => L-Ascorbate 6-phosphate. Protein N(pi)-phospho-L-histidine + Ascorbate <=> Protein histidine + L-Ascorbate 6-phosphate (R07671, EC 2.7.1.194). Catalysed by ascorbate PTS system EIIA or EIIAB component: STY2574, sgaA (STY4741); ascorbate PTS system EIIB component: STY0918, STY2573, sgaB (STY4740); ascorbate PTS system EIIC component: STY0917, STY2572, sgaT (STY4739).
2) L-Ascorbate 6-phosphate => 3-Dehydro-L-gulonate 6-phosphate. L-Ascorbate 6-phosphate + H2O <=> 3-Dehydro-L-gulonate 6-phosphate (R07677, EC 3.1.1.-). Catalysed by L-ascorbate 6-phosphate lactonase: yjfR (STY4738).
3) 3-Dehydro-L-gulonate 6-phosphate => L-Xylulose 5-phosphate. 3-Dehydro-L-gulonate 6-phosphate + H+ <=> L-Xylulose 5-phosphate + CO2 (R07125, EC 4.1.1.85). Catalysed by 3-dehydro-L-gulonate-6-phosphate decarboxylase: sgbH (STY4121), sgaH (STY4742).
4) L-Xylulose 5-phosphate => L-Ribulose 5-phosphate. L-Ribulose 5-phosphate <=> L-Xylulose 5-phosphate (R03244, EC 5.1.3.22). Catalysed by L-ribulose-5-phosphate 3-epimerase: sgbU (STY4120), sgaU (STY4743).
5) L-Ribulose 5-phosphate <=> D-Xylulose 5-phosphate (R05850, EC 5.1.3.4). Catalysed by L-ribulose-5-phosphate 4-epimerase: araD (STY0118), sgbE (STY4119), sgaE (STY4744).

## Further reactions
- UDP-glucose => UDP-glucuronate. UDP-glucose + H2O + 2 NAD+ <=> UDP-glucuronate + 2 NADH + 2 H+ (R00286, EC 1.1.1.22). Catalysed by UDPglucose 6-dehydrogenase: ugd (STY2289).
- D-Glucarate <=> 5-Dehydro-4-deoxy-D-glucarate. D-Glucarate <=> 5-Dehydro-4-deoxy-D-glucarate + H2O (R02752, EC 4.2.1.40). Catalysed by glucarate dehydratase: ygcX (STY3098).
- 5-Dehydro-4-deoxy-D-glucarate <=> 2-Hydroxy-3-oxopropanoate + Pyruvate. 5-Dehydro-4-deoxy-D-glucarate <=> Pyruvate + 2-Hydroxy-3-oxopropanoate (R02754, EC 4.1.2.20). Catalysed by 2-dehydro-3-deoxyglucarate aldolase: garL (STY3431).
- 2-Hydroxy-3-oxopropanoate + Pyruvate <=> 2-Dehydro-3-deoxy-D-glucarate (R03277, EC 4.1.2.20). Catalysed by 2-dehydro-3-deoxyglucarate aldolase: garL.
- D-Glucarate <=> 2-Dehydro-3-deoxy-D-glucarate. D-Glucarate <=> 2-Dehydro-3-deoxy-D-glucarate + H2O (R08056, EC 4.2.1.40). Catalysed by glucarate dehydratase: ygcX.
- 3-Dehydro-L-gulonate <=> (4R,5S)-4,5,6-Trihydroxy-2,3-dioxohexanoate. 3-Dehydro-L-gulonate + NAD+ <=> (4R,5S)-4,5,6-Trihydroxy-2,3-dioxohexanoate + NADH + H+ (R02637, EC 1.1.1.130). Catalysed by 3-dehydro-L-gulonate 2-dehydrogenase: STY4130.
- 3-Dehydro-L-gulonate <=> (4R,5S)-4,5,6-Trihydroxy-2,3-dioxohexanoate. 3-Dehydro-L-gulonate + NADP+ <=> (4R,5S)-4,5,6-Trihydroxy-2,3-dioxohexanoate + NADPH + H+ (R02639, EC 1.1.1.130). Catalysed by 3-dehydro-L-gulonate 2-dehydrogenase: STY4130.
- D-Galactarate <=> 5-Dehydro-4-deoxy-D-glucarate. D-Galactarate <=> 5-Dehydro-4-deoxy-D-glucarate + H2O (R05608, EC 4.2.1.42). Catalysed by galactarate dehydratase: garD (STY3432); L-talarate/galactarate dehydratase: STY4099.
- 3-Dehydro-L-gulonate => 3-Dehydro-L-gulonate 6-phosphate. 3-Dehydro-L-gulonate + ATP <=> 3-Dehydro-L-gulonate 6-phosphate + ADP (R07127, EC 2.7.1.53). Catalysed by L-xylulokinase: lyxK (STY4122).

## Compounds on the reference map, across all species
Pyruvate; 2-Oxoglutarate; UDP-glucose; Ascorbate; GDP-mannose; myo-Inositol; UDP-glucuronate; D-Glucuronate; D-Arabinose; D-Xylulose 5-phosphate; L-Arabinose; D-Galacturonate; 2,5-Dioxopentanoate; L-Arabinonate; D-Tagaturonate; UDP-D-galacturonate; 3-Dehydro-L-gulonate; D-Arabinono-1,4-lactone; 5-Dehydro-4-deoxy-D-glucarate; 2-Dehydro-3-deoxy-L-arabinonate; L-Gulonate; D-Glucarate; D-Arabinonate; D-Galactarate; L-Gulono-1,4-lactone; Monodehydroascorbate; L-Ribulose 5-phosphate; L-Arabinono-1,4-lactone; L-Galactono-1,4-lactone; 2-Hydroxy-3-oxopropanoate; Threonate; L-Galactose; GDP-L-galactose; D-Glucuronolactone; beta-D-Glucuronoside; 3-Dehydro-L-threonate; L-xylo-Hexulonolactone; L-Xylulose 5-phosphate; 2-Dehydro-3-deoxy-D-xylonate; 2-Dehydro-3-deoxy-D-glucarate; 1-Phospho-alpha-D-galacturonate; (4R,5S)-4,5,6-Trihydroxy-2,3-dioxohexanoate; D-Glucuronate 1-phosphate; L-Xylonate; L-Lyxonate; Dehydroascorbate; Dehydro-D-arabinono-1,4-lactone; 3-Dehydro-L-gulonate 6-phosphate; L-Gulose; L-Gulose 1-phosphate; GDP-L-gulose; beta-L-Galactose 1-phosphate; L-Galactonate; L-Ascorbate 6-phosphate; D-Galactaro-1,5-lactone; D-Galactaro-1,4-lactone; L-Galactono-1,5-lactone

Name of this pathway: Ascorbate and aldarate metabolism - Salmonella enterica subsp. enterica serovar Typhi CT18
KEGG pathway sty00053
Class: Metabolism > Carbohydrate metabolism

## Modules complete in this genome
- Ascorbate degradation, ascorbate => D-xylulose-5P (M00550)

## Related pathways
- Citrate cycle (TCA cycle); Pentose and glucuronate interconversions; Fructose and mannose metabolism; Amino sugar and nucleotide sugar metabolism; Glyoxylate and dicarboxylate metabolism
